Fusobacterium nucleatum subsp nucleatum ATCC 25586 (Bhagyasri20/ScRNA_seq): Arginine and proline metabolism
Organism: Fusobacterium nucleatum
12 reactions and 12 genes.
The model file names no subsystems; reactions are grouped by the subsystem or pathway that their identifiers have in BiGG, VMH, KEGG or MetaCyc, so a group may be only a fragment of its pathway.

1. Carbamoyl-Phosphate Synthase (Glutamine-Hydrolysing), EC 6.3.5.5
   2 ATP-energy + L-glutamine + H2O + Bicarbonate → 2 ADP + Carbamoyl phosphate + L-glutamate + 2 H+ + phosphate  (cytosol)
   Genes: 469604.7.1977_1.peg or 469604.7.1978_4.peg

2. L-Erythro-4-Hydroxyglutamate:2-Oxoglutarate Aminotransferase, EC 2.6.1.23
   2-Oxoglutarate + Erythro-4-hydroxy-L-glutamate(1-) → 4-hydroxy-2-oxoglutarate(2-) + L-glutamate  (cytosol)
   Genes: 68766.4.peg.1244 or 68766.4.peg.869 or 68766.4.peg.537 or 68766.4.peg.1559 or 68766.4.peg.535

3. L-Glutamate 5-Semialdehyde Dehydratase (Spontaneous)
   L-Glutamate 5-semialdehyde → 1-Pyrroline-5-carboxylate + H+ + H2O  (cytosol)

4. Adenosylmethionine decarboxylase
   S-Adenosyl-L-methionine + H+ ⇌ S-Adenosylmethioninamine + CO2  (cytosol)

5. Spermidine Synthase, EC 2.5.1.16
   S-Adenosylmethioninamine + Putrescine → 5-Methylthioadenosine + H+ + Spermidine  (cytosol)

6. Methylthioadenosine nucleosidase, EC 3.2.2.16, 3.2.2.9
   5-Methylthioadenosine + H2O → 5-Methylthio-D-ribose + Adenine  (cytosol)
   Genes: 68766.4.peg.1119 and 68766.4.peg.1119

7. 5-methylthioribose kinase, EC 2.7.1.100
   5-Methylthio-D-ribose + ATP-energy → 5-Methylthio-5-deoxy-D-ribose 1-phosphate + ADP + H+  (cytosol)
   Genes: 68766.4.peg.541

8. 5-Methylthioribose-1-Phosphate Isomerase, EC 5.3.1.23
   5-Methylthio-5-deoxy-D-ribose 1-phosphate ⇌ 5-Methylthio-5-deoxy-D-ribulose 1-phosphate  (cytosol)
   Genes: 68766.4.peg.540

9. Argininosuccinate Lyase, EC 4.3.2.1
   N(omega)-(L-Arginino)succinate ⇌ L-arginine + Fumarate  (cytosol)
   Genes: 469604.7.881_25.peg

10. Arginine decarboxylase, EC 4.1.1.19
   L-arginine + H+ → Agmatinium(2+) + CO2  (cytosol)
   Genes: 68766.4.peg.690

11. Ornithine Decarboxylase, EC 4.1.1.17
   H+ + L-Ornithine → CO2 + Putrescine  (cytosol)
   Genes: 68766.4.peg.690

12. 4-aminobutyrate transaminase, EC 2.6.1.19
   4-Aminobutanoate + 2-Oxoglutarate → L-glutamate + Succinic semialdehyde  (cytosol)